blankName (QuantitativeBiology/ai-hackathon-humangem): Pentose and glucuronate interconversions
Organism: Homo sapiens
16 reactions and 14 genes.

1. xylitol:NADP+ oxidoreductase, EC 1.1.1.21
   D-xylose + H+ + NADPH <-> NADP+ + xylitol  (cytosol)
   Genes: AKR1B1 or AKR1B10
   Rhea 27448, 27445; KEGG R01431; MetaNetX MNXR105261

2. xylitol:NAD oxidoreductase, EC 1.1.1.15
   NAD+ + xylitol -> H+ + L-xylulose + NADH  (cytosol)
   Genes: PECR or MECR
   Evidence: PMID 13373783
   KEGG R05831; MetaNetX MNXR105262

3. Xylitol:NADP+ 4-oxidoreductase (L-xylulose-forming), EC 1.1.1.10
   H+ + L-xylulose + NADPH -> NADP+ + xylitol  (cytosol)
   Genes: DCXR
   Evidence: PMID 28341, 4397414, 6821187
   Rhea 17027, 17025; KEGG R01904; MetaNetX MNXR105265

4. xylitol:NAD+ 2-oxidoreductase (D-xylulose-forming), EC 1.1.1.9
   NAD+ + xylitol -> D-xylulose + H+ + NADH  (cytosol)
   Genes: SORD
   Rhea 20434, 20433; KEGG R01896; MetaNetX MNXR105262

5. ATP:D-xylulose 5-phosphotransferase, EC 2.7.1.17
   ADP + D-xylulose-5-phosphate + H+ <-> ATP + D-xylulose  (cytosol)
   Genes: XYLB
   Rhea 10964; KEGG R01639; MetaNetX MNXR105255

6. L-arabinitol:NAD+ 4-oxidoreductase (L-xylulose-forming)
   H+ + L-xylulose + NADH <-> L-arabitol + NAD+  (cytosol)
   Rhea 16381; KEGG R01903; MetaNetX MNXR95187

7. 3-Dehydro-L-gulonate carboxy-lyase
   3-dehydro-L-gulonate + H+ <-> CO2 + L-xylulose  (cytosol)
   Rhea 11087, 11084; KEGG R01905; MetaNetX MNXR97362

8. D-xylose:NADP+ 1-oxidoreductase, EC 1.1.1.179
   D-xylose + NADP+ -> D-xylonolactone + H+ + NADPH  (cytosol)
   Genes: DHDH
   Rhea 22000; KEGG R01430; MetaNetX MNXR105257

9. L-Arabitol:NADP+ 1-oxidoreductase, EC 1.1.1.21, 1.1.1.2
   H+ + L-arabinose + NADPH -> L-arabitol + NADP+  (cytosol)
   Genes: AKR7A2 or AKR1B1 or AKR1A1
   Rhea 25229; KEGG R01759; MetaNetX MNXR95911

10. L-gulonate:NADP+ 6-oxidoreductase
   glucuronate + H+ + NADPH <-> L-gulonate + NADP+  (endoplasmic reticulum)
   Genes: AKR1A1
   Rhea 14909; KEGG R01481; MetaNetX MNXR100472

11. L-Gulonate:NAD+ 3-oxidoreductase
   3-dehydro-L-gulonate + H+ + NADH <-> L-gulonate + NAD+  (cytosol)
   Genes: CRYL1
   Rhea 12892, 12889; KEGG R02640; MetaNetX MNXR100471

12. L-gulonate:NADP+ 6-oxidoreductase, EC 1.1.1.2
   glucuronate + H+ + NADPH <-> L-gulonate + NADP+  (cytosol)
   Genes: AKR1A1
   Evidence: PMID 1748675
   Rhea 14909; KEGG R01481; MetaNetX MNXR100472

13. ATP:D-ribulose 5-phosphotransferase
   ATP + D-ribulose -> ADP + H+ + ribulose-5-phosphate  (cytosol)
   Genes: RBKS
   Rhea 17601; KEGG R01526; MetaNetX MNXR103432

14. MAR08727, EC 2.4.1.117
   H2O + UDP-glucuronate -> D-glucuronate 1-phosphate + 2 H+ + UMP  (cytosol)
   Genes: ALG5
   MetaNetX MNXR105055

15. MAR08728
   D-glucuronate 1-phosphate + H2O -> glucuronate + Pi  (cytosol)
   MetaNetX MNXR100480

16. UDP-glucuronate glucuronohydrolase, EC 4.1.1.35
   H2O + UDP-glucuronate -> glucuronate + H+ + UDP  (cytosol)
   Genes: UXS1
   Rhea 26073; KEGG R08615; MetaNetX MNXR105069